One subsystem of Path2Models BMID000000142474, a genome-scale metabolic model of Helicobacter pylori (strain Sat464): 13 reactions and 9 genes.
The model assigns no subsystems; reactions are grouped by the KEGG pathway of their KEGG reaction, so a group may be only a fragment of its pathway. Arrows are two-way because the pipeline did not curate directions.

- H(+) + UDP-N-acetylmuramoyl-L-alanyl-D-glutamyl-6-carboxy-L-lysyl-D-alanyl-D-alanine + ADP + phosphate <=> UDP-N-acetylmuramoyl-L-alanyl-D-gamma-glutamyl-meso-2,6-diaminoheptanedioate(4-) + ATP + D-alanyl-D-alanine in the intracellular. UDP-N-acetylmuramoyl-L-alanyl-D-glutamyl-meso-2,6-diaminoheptanedioate:D-alanyl-D-alanine ligase(ADP-forming) (EC 6.3.2.10, 6.3.2.15), encoded by HPSAT_03095. KEGG R04617.
- H(+) + D-alanyl-D-alanine + ADP + phosphate <=> 2 D-alanine zwitterion + ATP in the intracellular. D-alanine:D-alanine ligase (ADP-forming) (EC 6.3.2.4), encoded by HPSAT_03105. KEGG R01150.
- H(+) + ADP + UDP-N-acetyl-alpha-D-muramoyl-L-alanyl-gamma-D-glutamyl-L-lysyl-D-alanyl-D-alanine + phosphate <=> ATP + D-alanyl-D-alanine + UDP-N-acetylmuramoyl-L-alanyl-D-gamma-glutamyl-L-lysine(3-) in the intracellular. UDP-N-acetylmuramoyl-L-alanyl-D-glutamyl-L-lysine:alanyl-D-alanine ligase (ADP-forming) (EC 6.3.2.10), encoded by HPSAT_03095. KEGG R04573.
- H(+) + UDP-N-acetylmuramoyl-L-alanyl-D-gamma-glutamyl-meso-2,6-diaminoheptanedioate(4-) + ADP + phosphate <=> ATP + meso-2,6-diaminopimelic acid dizwitterion + UDP-N-acetylmuramoyl-L-alanyl-D-glutamate(4-) in the intracellular. UDP-N-acetylmuramoyl-L-alanyl-D-glutamate:(L)-meso-2,6-diaminoheptanedioate gamma-ligase (ADP-forming) (EC 6.3.2.13), encoded by HPSAT_07195. KEGG R02788.
- H(+) + ADP + phosphate + UDP-N-acetylmuramoyl-L-alanyl-D-glutamate(4-) <=> UDP-N-acetylmuramoyl-L-alaninate(3-) + ATP + D-glutamate in the intracellular. UDP-N-acetylmuramoyl-L-alanine:D-glutamate ligase(ADP-forming) (EC 6.3.2.9), encoded by HPSAT_04290. KEGG R02783.
- H(+) + UDP-N-acetylmuramoyl-L-alaninate(3-) + ADP + phosphate <=> ATP + L-alanine zwitterion + UDP-N-acetyl-alpha-D-muramate in the intracellular. UDP-N-acetylmuramate:L-alanine ligase (ADP-forming) (EC 6.3.2.8), encoded by HPSAT_03675. KEGG R03193.
- H(+) + NADH(2-) + UDP-N-acetyl-3-O-(1-carboxylatovinyl)-alpha-D-glucosamine <=> UDP-N-acetyl-alpha-D-muramate + NAD(+) in the intracellular. UDP-N-acetylmuramate:NADP+ oxidoreductase (EC 1.1.1.158), encoded by HPSAT_06785. KEGG R03191.
- H(+) + UDP-N-acetyl-3-O-(1-carboxylatovinyl)-alpha-D-glucosamine + NADPH <=> NADP(+) + UDP-N-acetyl-alpha-D-muramate in the intracellular. UDP-N-acetylmuramate:NADP+ oxidoreductase (EC 1.1.1.158), encoded by HPSAT_06785. KEGG R03192.
- H(+) + undecaprenyldiphosphonato-N-acetyl-(N-acetylglucosaminyl)muramoyl-L-alanyl-gamma-D-glutamyl-L-lysyl-D-alanyl-D-alanine + UDP <=> undecaprenyldiphosphonato-N-acetylmuramoyl-L-alanyl-D-gamma-glutamyl-L-lysyl-D-alanyl-D-alanine + UDP-N-acetyl-alpha-D-glucosamine(2-) in the intracellular. UDP-N-acetyl-D-glucosamine:N-acetyl-alpha-D-muramyl(oyl-L-Ala-gamma-D-Glu-L-Lys-D-Ala-D-Ala)-diphosphoundecaprenol 4-beta-N-acetylglucosaminlytransferase (EC 2.4.1.227), encoded by HPSAT_05560. KEGG R05662, R06173.
- undecaprenyldiphosphonato-N-acetylmuramoyl-L-alanyl-D-gamma-glutamyl-L-lysyl-D-alanyl-D-alanine + UMP(2-) <=> UDP-N-acetyl-alpha-D-muramoyl-L-alanyl-gamma-D-glutamyl-L-lysyl-D-alanyl-D-alanine + ditrans,octacis-undecaprenyl phosphate in the intracellular. UDPMurAc(oyl-L-Ala-D-gamma-Glu-L-Lys-D-Ala-D-Ala):undecaprenyl-phosphate phospho-N-acetylmuramoyl-pentapeptide-transferase (EC 2.7.8.13), encoded by HPSAT_04295. KEGG R05629.
- UDP-N-acetylmuramoyl-L-alanyl-D-glutamyl-6-carboxy-L-lysyl-D-alanyl-D-alanine + ditrans,octacis-undecaprenyl phosphate <=> N-acetylmuramoyl-L-alanyl-D-glutamyl-meso-2,6-diaminopimelyl-D-alanyl-D-alanine-diphosphoundecaprenol + UMP(2-) in the intracellular. UDP-N-acetylmuramoyl-L-alanyl-gamma-D-glutamyl-meso-2,6-diaminopimeloyl-D-alanyl-D-alanine:undecaprenyl-phosphate phospho-N-acetylmuramoyl-pentapeptide-transferase (EC 2.7.8.13), encoded by HPSAT_04295. KEGG R05630.
- H(+) + N-acetylmuramoyl-L-alanyl-D-glutamyl-meso-2,6-diaminopimelyl-D-alanyl-D-alanine-diphosphoundecaprenyl-N-acetylglucosamine + UDP <=> N-acetylmuramoyl-L-alanyl-D-glutamyl-meso-2,6-diaminopimelyl-D-alanyl-D-alanine-diphosphoundecaprenol + UDP-N-acetyl-alpha-D-glucosamine(2-) in the intracellular. UDP-N-acetyl-D-glucosamine:undecaprenyl-diphospho-N-acetylmuramoyl-L-alanyl-gamma-D-glutamyl-meso-2,6-diaminopimeloyl-D-alanyl-D-alanine 4-beta-N-acetylglucosaminlytransferase (EC 2.4.1.227), encoded by HPSAT_05560. KEGG R05032, R06174.
- UDP-N-acetyl-alpha-D-glucosamine(2-) + phosphoenolpyruvate <=> UDP-N-acetyl-3-O-(1-carboxylatovinyl)-alpha-D-glucosamine + phosphate in the intracellular. Phosphoenolpyruvate:UDP-N-acetyl-D-glucosamine 1-carboxyvinyl-transferase (EC 2.5.1.7), encoded by HPSAT_03550. KEGG R00660.

Subsystem: Peptidoglycan biosynthesis